Inositol phosphate metabolism in Levilactobacillus brevis
Subsystem of Lactobacillus brevis strain D7 (Tjmoutinho/Lactobacillus), a genome-scale metabolic model of Levilactobacillus brevis. It holds 3 reactions and 2 genes.
The model file names no subsystems; reactions are grouped by the subsystem or pathway that their identifiers have in BiGG, VMH, KEGG or MetaCyc, so a group may be only a fragment of its pathway.

1. 1D-myo-Inositol 1-phosphate phosphohydrolase (rxn00881_c), EC 3.1.3.25
   H2O + Inositol 1-phosphate -> Phosphate + L-Inositol  (cytosol)
   Genes: 1580_._148_._peg_._1609

2. 1D-myo-Inositol 4-phosphate phosphohydrolase (rxn00882_c), EC 3.1.3.25
   H2O + Inositol 4-phosphate -> Phosphate + L-Inositol  (cytosol)
   Genes: 1580_._148_._peg_._1609

3. 3D-(3,5/4)-Trihydroxycyclohexane-1,2-dione acylhydrolase (decyclizing) (rxn12147_c), EC 3.7.1.-, 3.7.1.22
   H2O + DKDI -> H+ + 5-Deoxy glucuronic acid  (cytosol)
   Genes: 1580_._148_._peg_._545